Generated by homology with MetaCyc database (JunGeng/Microbiota-D3): purine deoxyribonucleosides degradation I
Organism: Clostridiales bacterium
4 reactions and 6 genes.

1. deoxyguanosine phosphorylase, EC 2.4.2.1
   2'-deoxyguanosine + phosphate ⇌ 2-deoxy-alpha-D-ribose 1-phosphate + guanine  (system)
   Genes: WP_008725029.1 or WP_008726715.1 or WP_040381820.1
   Rhea 27741; KEGG R01969

2. deoxyinosine phosphorylase, EC 2.4.2.1
   2'-deoxyinosine + phosphate ⇌ 2-deoxy-alpha-D-ribose 1-phosphate + hypoxanthine  (system)
   Genes: WP_008725029.1 or WP_008726715.1 or WP_040381820.1
   Rhea 27753; KEGG R02748

3. deoxyadenosine phosphorylase, EC 2.4.2.1
   2'-deoxyadenosine + phosphate ⇌ adenine + 2-deoxy-alpha-D-ribose 1-phosphate  (system)
   Genes: WP_008725029.1 or WP_008726715.1
   Rhea 27745; KEGG R02557

4. deoxyadenosine deaminase, EC 3.5.4.4
   2'-deoxyadenosine + H+ + H2O → ammonium + 2'-deoxyinosine  (system)
   Genes: WP_008719310.1 or WP_008722594.1 or WP_130790219.1
   Rhea 28190; KEGG R02556

Genes: WP_008725029.1, WP_008726715.1, WP_040381820.1, WP_008719310.1, WP_008722594.1, WP_130790219.1